Thiamine metabolism in Komagataella pastoris
Subsystem of Pichia pastoris (opencobra/cobratoolbox), a genome-scale metabolic model of Komagataella pastoris. It holds 6 reactions and 7 genes.

reaction | equation | compartment | EC | gene rule | PMID
r581: ATP:4-methyl-5-(2-hydroxyethyl)-thiazole 2-phosphotransferase | ATP_C10H16N5O13P3 + 5-(2-Hydroxyethyl)-4-methylthiazole_C6H9NOS -> ADP_C10H15N5O10P2 + 4-Methyl-5-(2-phosphoethyl)-thiazole_C6H10NO4PS | cytoplasm | - | PAS_chr3_0648 or PAS_chr3_0843 | -
r504: 2-Methyl-4-amino-5-hydroxymethylpyrimidine-diphosphate:4-methyl-5- | 2-Methyl-4-amino-5-hydroxymethylpyrimidine diphosphate_C6H11N3O7P2 + 4-Methyl-5-(2-phosphoethyl)-thiazole_C6H10NO4PS -> Diphosphate_P2H4O7 + Thiamin monophosphate_C12H18N4O4PS | cytoplasm | - | PAS_chr4_0065 or PAS_chr3_0843 | -
r702: thiamin monophosphate phosphohydrolase | H2O_H2O + Thiamin monophosphate_C12H18N4O4PS -> Orthophosphate_H3PO4 + Thiamine_C12H17N4OS | cytoplasm | - | - | -
r624: ATP:thiamine diphosphotransferase | ATP_C10H16N5O13P3 + Thiamine_C12H17N4OS -> AMP_C10H14N5O7P + Thiamin diphosphate_C12H19N4O7P2S | cytoplasm | - | PAS_chr3_0052 | -
r619: ATP:4-amino-2-methyl-5-phosphomethylpyrimidine phosphotransferase | ATP_C10H16N5O13P3 + 4-Amino-2-methyl-5-phosphomethylpyrimidine_C6H10N3O4P -> ADP_C10H15N5O10P2 + 2-Methyl-4-amino-5-hydroxymethylpyrimidine diphosphate_C6H11N3O7P2 | cytoplasm | - | PAS_chr1-4_0141 or PAS_chr3_0842 | -
r670: L-cysteine:[ThiI] sulfurtransferase | L-Cysteine_C3H7NO2S + [Enzyme]-cysteine_C4H6N2O2SR2 -> L-Alanine_C3H7NO2 + [Enzyme]-S-sulfanylcysteine_C4H6N2O2S2R2 | mitochondria | - | PAS_chr3_0037 | -